A KEGG organism pathway
Organism: Exiguobacterium sp. AT1b (Prokaryotes > Bacteria > Bacilli > Exiguobacterium)
Derived from the reference map by orthology, which does not show that the pathway is active here.

[Reactions]
1D-myo-Inositol 3-phosphate => myo-Inositol. 1D-myo-Inositol 3-phosphate + H2O <=> myo-Inositol + Orthophosphate (R01187, EC 3.1.3.25). Catalysed by myo-inositol-1(or 4)-monophosphatase: EAT1b_2794.
Inositol 1-phosphate => myo-Inositol. Inositol 1-phosphate + H2O <=> myo-Inositol + Orthophosphate (R01185, EC 3.1.3.25). Catalysed by myo-inositol-1(or 4)-monophosphatase: EAT1b_2794.
2-Deoxy-5-keto-D-gluconic acid 6-phosphate => Glycerone phosphate + 3-Oxopropanoate. 2-Deoxy-5-keto-D-gluconic acid 6-phosphate <=> 3-Oxopropanoate + Glycerone phosphate (R05378, EC 4.1.2.29). Catalysed by 6-phospho-5-dehydro-2-deoxy-D-gluconate aldolase: EAT1b_1349.
Glycerone phosphate => D-Glyceraldehyde 3-phosphate. D-Glyceraldehyde 3-phosphate <=> Glycerone phosphate (R01015, EC 5.3.1.1). Catalysed by triosephosphate isomerase (TIM): EAT1b_0862.
myo-Inositol 4-phosphate => myo-Inositol. myo-Inositol 4-phosphate + H2O <=> myo-Inositol + Orthophosphate (R01186, EC 3.1.3.25). Catalysed by myo-inositol-1(or 4)-monophosphatase: EAT1b_2794.
scyllo-Inositol <=> 2,4,6/3,5-Pentahydroxycyclohexanone. scyllo-Inositol + NADP+ <=> 2,4,6/3,5-Pentahydroxycyclohexanone + NADPH + H+ (R09954, EC 1.1.1.-). Catalysed by scyllo-inositol 2-dehydrogenase (NADP+): EAT1b_0228.

This pathway is Inositol phosphate metabolism - Exiguobacterium sp. AT1b.
KEGG pathway eat00562
Class: Metabolism > Carbohydrate metabolism
